# Base excision repair - Enterobacteriaceae bacterium ENNIH2
KEGG pathway ebc03410
Organism: Enterobacteriaceae bacterium ENNIH2 (Prokaryotes > Bacteria > Enterobacteria > unclassified Enterobacteriaceae)
Derived from the reference map by orthology, which does not show that the pathway is active here.
Only part of this genome's gene assignments is listed here.
Class: Genetic Information Processing > Replication and repair

Genes
- C2U52_20600: exodeoxyribonuclease III [K01142; EC 3.1.11.2]
- C2U52_17905: deoxyribonuclease IV [K01151; EC 3.1.21.2]
- C2U52_09275: DNA-3-methyladenine glycosylase I [K01246; EC 3.2.2.20]
- C2U52_18275: DNA-3-methyladenine glycosylase 2 [K01247; EC 3.2.2.21]
- C2U52_08805: NAD-dependent DNA ligase LigB [K01972; EC 6.5.1.2]
- ligA (C2U52_16345): NAD-dependent DNA ligase LigA [K01972; EC 6.5.1.2]
- C2U52_08005: DNA polymerase I [K02335; EC 2.7.7.7]
- C2U52_13425: adenine DNA glycosylase [K03575; EC 3.2.2.31]
- C2U52_15270: uracil-DNA glycosylase [K03648; EC 3.2.2.27]
- C2U52_28675: endonuclease VIII [K05522; EC 3.2.2.-, 4.2.99.18]
- C2U52_08865: bifunctional DNA-formamidopyrimidine glycosylase/DNA-(apurinic or apyrimidinic site) lyase [K10563; EC 3.2.2.23, 4.2.99.18]
- C2U52_21220: endonuclease III [K10773; EC 3.2.2.-, 4.2.99.18]
